Organism: Acinetobacter baylyi (strain ATCC 33305 / BD413 / ADP1)
Category: Metabolite Pathway / Metabolic
Propagated by homology from SMP0641489

Summary
Phospholipids are membrane components in E. coli. The major phospholipids of E. coli are phosphatidylethanolamine, phosphatidylglycerol, and cardiolipin. All phospholipids contain sn-glycerol-3-phosphate esterified with fatty acids at the sn-1 and sn-2 positions. The reaction starts from a glycerone phosphate (dihydroxyacetone phosphate) produced in glycolysis. The glycerone phosphate is transformed into an sn-glycerol 3-phosphate (glycerol 3 phosphate) by NADPH-driven glycerol-3-phosphate dehydrogenase. sn-Glycerol 3-phosphate is transformed to a 1-acyl-sn-glycerol 3-phosphate (lysophosphatidic acid). This can be achieved by an sn-glycerol-3-phosphate acyltransferase that interacts either with a long-chain acyl-CoA or with an acyl-[acp]. The 1-acyl-sn-glycerol 3-phosphate is transformed into a 1,2-diacyl-sn-glycerol 3-phosphate (phosphatidic acid) through a 1-acylglycerol-3-phosphate O-acyltransferase. This compound is then converted into a CPD-diacylglycerol through a CTP phosphatidate cytididyltransferase. CPD-diacylglycerol can be transformed either into an L-1-phosphatidylserine or an L-1-phosphatidylglycerol-phosphate through a phosphatidylserine synthase or a phosphatidylglycerophosphate synthase, respectively. The L-1-phosphatidylserine transforms into L-1-phosphatidylethanolamine through a phosphatidylserine decarboxylase. On the other hand, L-1-phosphatidylglycerol-phosphate gets transformed into an L-1-phosphatidyl-glycerol through a phosphatidylglycerophosphatase. These 2 products combine to produce a cardiolipin and an ethanolamine. The L-1 phosphatidyl-glycerol can also interact with cardiolipin synthase resulting in a glycerol and a cardiolipin.

Pathway: Cardiolipin Biosynthesis CL(16:1(9Z)/17:0cycw7/17:0cycw7/14:0) (SMP0672398)